Path2Models BMID000000141271: Pantothenate and CoA biosynthesis
Organism: Mycoplasma bovis (strain ATCC 25523 / PG45)
8 reactions and 7 genes.
The model assigns no subsystems; reactions are grouped by the KEGG pathway of their KEGG reaction, so a group may be only a fragment of its pathway. Arrows are two-way because the pipeline did not curate directions.

1. ATP:dephospho-CoA 3'-phosphotransferase (MNXR1772_i), EC 2.7.1.24
   H(+) + CoA + ADP <-> ATP + 3'-dephospho-CoA(2-)  (intracellular)
   Genes: MBOVPG45_RS03765 or MetaCyc_GHDH_759_MONOMER

2. ATP:pantetheine-4'-phosphate adenylyltransferase (MNXR4514_i), EC 2.7.7.3
   H(+) + ATP + D-pantetheine 4'-phosphate <-> diphosphate(3-) + 3'-dephospho-CoA(2-)  (intracellular)
   Genes: coaD or MetaCyc_GHDH_155_MONOMER

3. Dephospho-CoA nucleotidohydrolase (MNXR1773_i), EC 3.6.1.9
   H2O + 3'-dephospho-CoA(2-) <-> 2 H(+) + AMP + D-pantetheine 4'-phosphate  (intracellular)
   Genes: coaD

4. N-[(R)-4'-Phosphopantothenoyl]-L-cysteine carboxy-lyase (MNXR4382_i), EC 4.1.1.36
   H(+) + N-[(R)-4-phosphonatopantothenoyl]-L-cysteinate <-> CO(2) + D-pantetheine 4'-phosphate  (intracellular)

5. [Acyl-carrier-protein] 4'-pantetheine-phosphohydrolase (MNXR35616_i), EC 3.1.4.14
   H2O + holo-[acyl-carrier protein] <-> apo-[acyl-carrier protein] + D-pantetheine 4'-phosphate  (intracellular)
   Genes: MetaCyc_GHDH_348_MONOMER

6. CoA:apo-[acyl-carrier-protein] pantetheinephosphotransferase (MNXR35618_i), EC 2.7.8.-, 2.7.8.7
   CoA + apo-[acyl-carrier protein] <-> adenosine 3',5'-bisphosphate + holo-[acyl-carrier protein]  (intracellular)
   Genes: MBOVPG45_RS04165 or MetaCyc_GHDH_835_MONOMER

7. (R)-4'-Phosphopantothenate:L-cysteine ligase (MNXR4400_i), EC 6.3.2.5
   (R)-4'-phosphopantothenate + L-cysteine zwitterion + CTP(3-) <-> H(+) + diphosphate(3-) + CMP + N-[(R)-4-phosphonatopantothenoyl]-L-cysteinate  (intracellular)

8. L-Valine:2-oxoglutarate aminotransferase (MNXR32586_i), EC 2.6.1.42, 2.6.1.6
   3-methyl-2-oxobutanoate + L-glutamate <-> L-valine zwitterion + 2-oxoglutarate  (intracellular)

Genes: MBOVPG45_RS03765, MetaCyc_GHDH_759_MONOMER, MBOVPG45_RS04165, MetaCyc_GHDH_835_MONOMER, coaD, MetaCyc_GHDH_155_MONOMER, MetaCyc_GHDH_348_MONOMER